Pathway: Carbon metabolism - Flavobacterium sp. WV_118_3
KEGG pathway flr01200
Organism: Flavobacterium sp. WV_118_3 (Prokaryotes > Bacteria > Bacteroidota > Flavobacterium)
Derived from the reference map by orthology, which does not show that the pathway is active here.
Only part of this genome's gene assignments is listed here.
Class: Pathway map

## Pentose phosphate pathway, non-oxidative phase, fructose-6P => ribose-5P (module M00007, complete in this genome)
1) D-Fructose 6-phosphate + D-Glyceraldehyde 3-phosphate <=> D-Erythrose 4-phosphate + D-Xylulose 5-phosphate (R01067, EC 2.2.1.1). Catalysed by transketolase: ABFU83_02830.
2) D-Erythrose 4-phosphate + D-Fructose 6-phosphate <=> Sedoheptulose 7-phosphate + D-Glyceraldehyde 3-phosphate. Sedoheptulose 7-phosphate + D-Glyceraldehyde 3-phosphate <=> D-Erythrose 4-phosphate + D-Fructose 6-phosphate (R08575, EC 2.2.1.2). Catalysed by transaldolase: fsa (ABFU83_05885).
3) Sedoheptulose 7-phosphate + D-Glyceraldehyde 3-phosphate <=> D-Ribose 5-phosphate + D-Xylulose 5-phosphate (R01641, EC 2.2.1.1). Catalysed by transketolase: ABFU83_02830.
4) D-Xylulose 5-phosphate <=> D-Ribulose 5-phosphate. D-Ribulose 5-phosphate <=> D-Xylulose 5-phosphate (R01529, EC 5.1.3.1). Catalysed by ribulose-phosphate 3-epimerase: rpe (ABFU83_12315).
5) D-Ribulose 5-phosphate <=> D-Ribose 5-phosphate. D-Ribose 5-phosphate <=> D-Ribulose 5-phosphate (R01056, EC 5.3.1.6). Catalysed by ribose 5-phosphate isomerase B: rpiB (ABFU83_15240).

## Glycolysis, core module involving three-carbon compounds (module M00002, complete in this genome)
1) Glycerone phosphate <=> D-Glyceraldehyde 3-phosphate. D-Glyceraldehyde 3-phosphate <=> Glycerone phosphate (R01015, EC 5.3.1.1). Catalysed by triosephosphate isomerase (TIM): tpiA (ABFU83_10685).
2) D-Glyceraldehyde 3-phosphate <=> 3-Phospho-D-glyceroyl phosphate. Reaction R01061 or R01063.
3) 3-Phospho-D-glyceroyl phosphate <=> 3-Phospho-D-glycerate. Reaction R01512.
4) 3-Phospho-D-glycerate <=> 2-Phospho-D-glycerate. 2-Phospho-D-glycerate <=> 3-Phospho-D-glycerate (R01518, EC 5.4.2.12). Catalysed by 2,3-bisphosphoglycerate-independent phosphoglycerate mutase: gpmI (ABFU83_12630).
5) 2-Phospho-D-glycerate <=> Phosphoenolpyruvate. 2-Phospho-D-glycerate <=> Phosphoenolpyruvate + H2O (R00658, EC 4.2.1.11). Catalysed by enolase 1/2/3: eno (ABFU83_01155).
6) Phosphoenolpyruvate => Pyruvate. ATP + Pyruvate <=> ADP + Phosphoenolpyruvate (R00200, EC 2.7.1.40). Catalysed by pyruvate kinase: pyk (ABFU83_14315).

## Glycine cleavage system (module M00621, complete in this genome)
1) Glycine + Lipoylprotein <=> [Protein]-S8-aminomethyldihydrolipoyllysine + CO2 (R03425, EC 1.4.4.2). Catalysed by glycine cleavage system P protein (glycine dehydrogenase): gcvP (ABFU83_00805).
2) [Protein]-S8-aminomethyldihydrolipoyllysine + Tetrahydrofolate <=> Dihydrolipoylprotein + 5,10-Methylenetetrahydrofolate + Ammonia (R04125, EC 2.1.2.10). Catalysed by glycine cleavage system T protein (aminomethyltransferase): gcvT (ABFU83_05415).
3) Dihydrolipoylprotein => Lipoylprotein. Dihydrolipoylprotein + NAD+ <=> Lipoylprotein + NADH + H+ (R03815, EC 1.8.1.4). Catalysed by dihydrolipoyl dehydrogenase: lpdA (ABFU83_05745), lpdA (ABFU83_08360).
4) From the substrate of step 2: Glycine + Tetrahydrofolate => Ammonia + 5,10-Methylenetetrahydrofolate. Glycine + Tetrahydrofolate + NAD+ <=> 5,10-Methylenetetrahydrofolate + Ammonia + CO2 + NADH + H+ (R01221, EC 1.4.1.27). Catalysed by glycine cleavage system P protein (glycine dehydrogenase): gcvP; dihydrolipoyl dehydrogenase: lpdA; glycine cleavage system T protein (aminomethyltransferase): gcvT; glycine cleavage system H protein: gcvH (ABFU83_17050).

## Cysteine biosynthesis, serine => cysteine (module M00021, complete in this genome)
1) L-Serine => O-Acetyl-L-serine. L-Serine + Acetyl-CoA <=> O-Acetyl-L-serine + CoA (R00586, EC 2.3.1.30). Catalysed by serine O-acetyltransferase: epsC (ABFU83_04695).
2) O-Acetyl-L-serine + Hydrogen sulfide => L-Cysteine. O-Acetyl-L-serine + Hydrogen sulfide <=> L-Cysteine + Acetate (R00897, EC 2.5.1.47). Catalysed by cysteine synthase: cysK (ABFU83_04700).

## Reductive pentose phosphate cycle (Calvin cycle) (module M00165, partly present)
1) CO2 + D-Ribulose 1,5-bisphosphate => 3-Phospho-D-glycerate. Reaction R00024.
2) 3-Phospho-D-glycerate <=> 3-Phospho-D-glyceroyl phosphate. Reaction R01512.
3) 3-Phospho-D-glyceroyl phosphate <=> D-Glyceraldehyde 3-phosphate. Reaction R01061 or R01063.
4) D-Glyceraldehyde 3-phosphate <=> Glycerone phosphate. Reaction R01015 (tpiA), as in step 1 of module M00002.
5) D-Glyceraldehyde 3-phosphate + Glycerone phosphate <=> D-Fructose 1,6-bisphosphate. D-Fructose 1,6-bisphosphate <=> Glycerone phosphate + D-Glyceraldehyde 3-phosphate (R01068, EC 4.1.2.13). Catalysed by fructose-bisphosphate aldolase, class II: fbaA (ABFU83_00055).
6) D-Fructose 1,6-bisphosphate => D-Fructose 6-phosphate. D-Fructose 1,6-bisphosphate + H2O <=> D-Fructose 6-phosphate + Orthophosphate (R00762, EC 3.1.3.11). Catalysed by fructose-1,6-bisphosphatase I: fbp (ABFU83_16515).
7) D-Fructose 6-phosphate + D-Glyceraldehyde 3-phosphate <=> D-Erythrose 4-phosphate + D-Xylulose 5-phosphate. Reaction R01067 (ABFU83_02830), as in step 1 of module M00007.
8) D-Erythrose 4-phosphate + Glycerone phosphate => Sedoheptulose 1,7-bisphosphate. Sedoheptulose 1,7-bisphosphate <=> Glycerone phosphate + D-Erythrose 4-phosphate (R01829, EC 4.1.2.13). Catalysed by fructose-bisphosphate aldolase, class II: fbaA.
9) From the product of step 7: D-Erythrose 4-phosphate + D-Fructose 6-phosphate <=> Sedoheptulose 7-phosphate + D-Glyceraldehyde 3-phosphate. Reaction R08575 (fsa), as in step 2 of module M00007.
10) From the product of step 8: Sedoheptulose 1,7-bisphosphate => Sedoheptulose 7-phosphate. Reaction R01845.
11) Sedoheptulose 7-phosphate + D-Glyceraldehyde 3-phosphate <=> D-Ribose 5-phosphate + D-Xylulose 5-phosphate. Reaction R01641 (ABFU83_02830), as in step 3 of module M00007.
12) D-Ribose 5-phosphate <=> D-Ribulose 5-phosphate. Reaction R01056 (rpiB), as in step 5 of module M00007.
13) From the product of step 11: D-Xylulose 5-phosphate <=> D-Ribulose 5-phosphate. Reaction R01529 (rpe), as in step 4 of module M00007.
14) D-Ribulose 5-phosphate => D-Ribulose 1,5-bisphosphate. Reaction R01523.

## Glycolysis (Embden-Meyerhof pathway), glucose => pyruvate (module M00001, partly present)
1) alpha-D-Glucose => alpha-D-Glucose 6-phosphate. Reaction R01786 or R02189 or R09085.
2) alpha-D-Glucose 6-phosphate <=> D-Fructose 6-phosphate (R13199, EC 5.3.1.9). Catalysed by glucose-6-phosphate isomerase: pgi (ABFU83_15825).
3) D-Fructose 6-phosphate => D-Fructose 1,6-bisphosphate. ATP + D-Fructose 6-phosphate <=> ADP + D-Fructose 1,6-bisphosphate (R00756, EC 2.7.1.11). Catalysed by 6-phosphofructokinase 1: pfkA (ABFU83_05680).
4) D-Fructose 1,6-bisphosphate <=> Glycerone phosphate + D-Glyceraldehyde 3-phosphate. Reaction R01068 (fbaA), as in step 5 of module M00165.
5) Glycerone phosphate <=> D-Glyceraldehyde 3-phosphate. Reaction R01015 (tpiA), as in step 1 of module M00002.
6) D-Glyceraldehyde 3-phosphate <=> 3-Phospho-D-glyceroyl phosphate. Reaction R01061 or R01063.
7) 3-Phospho-D-glyceroyl phosphate <=> 3-Phospho-D-glycerate. Reaction R01512.
8) 3-Phospho-D-glycerate <=> 2-Phospho-D-glycerate. Reaction R01518 (gpmI), as in step 4 of module M00002.
9) 2-Phospho-D-glycerate <=> Phosphoenolpyruvate. Reaction R00658 (eno), as in step 5 of module M00002.
10) Phosphoenolpyruvate => Pyruvate. Reaction R00200 (pyk), as in step 6 of module M00002.

## Serine biosynthesis, glycerate-3P => serine (module M00020, partly present)
1) 3-Phospho-D-glycerate => 3-Phosphonooxypyruvate. 3-Phospho-D-glycerate + NAD+ <=> 3-Phosphonooxypyruvate + NADH + H+ (R01513, EC 1.1.1.95). Catalysed by D-3-phosphoglycerate dehydrogenase / 2-oxoglutarate reductase: ABFU83_15955.
2) 3-Phosphonooxypyruvate => O-Phospho-L-serine. O-Phospho-L-serine + 2-Oxoglutarate <=> 3-Phosphonooxypyruvate + L-Glutamate (R04173, EC 2.6.1.52). Catalysed by phosphoserine aminotransferase: serC (ABFU83_10550).
3) O-Phospho-L-serine => L-Serine. Reaction R00582.

## Further reactions
  Acetyl-CoA => Malonyl-CoA. ATP + Acetyl-CoA + HCO3- <=> ADP + Orthophosphate + Malonyl-CoA (R00742, EC 6.4.1.2). Catalysed by acetyl-CoA carboxylase, biotin carboxylase subunit: accC (ABFU83_14035); acetyl-CoA carboxylase carboxyl transferase subunit alpha: ABFU83_02860; acetyl-CoA carboxylase carboxyl transferase subunit beta: accD (ABFU83_00050); acetyl-CoA carboxylase biotin carboxyl carrier protein: accB (ABFU83_14040).
  (S)-Methylmalonyl-CoA => (R)-Methylmalonyl-CoA. (R)-Methylmalonyl-CoA <=> (S)-Methylmalonyl-CoA (R02765, EC 5.1.99.1). Catalysed by methylmalonyl-CoA/ethylmalonyl-CoA epimerase: mce (ABFU83_14150).
  Fumarate <=> (S)-Malate. (S)-Malate <=> Fumarate + H2O (R01082, EC 4.2.1.2). Catalysed by fumarate hydratase, class II: fumC (ABFU83_03905).
  Oxaloacetate <=> (S)-Malate. (S)-Malate + NAD+ <=> Oxaloacetate + NADH + H+ (R00342, EC 1.1.1.37). Catalysed by malate dehydrogenase: mdh (ABFU83_10715).
  Succinate <=> Succinyl-CoA. ATP + Succinate + CoA <=> ADP + Orthophosphate + Succinyl-CoA (R00405, EC 6.2.1.5). Catalysed by succinyl-CoA synthetase alpha subunit: sucD (ABFU83_06665); succinyl-CoA synthetase beta subunit: sucC (ABFU83_08240).
  (2S)-Ethylmalonyl-CoA <=> (2R)-Ethylmalonyl-CoA (R09979, EC 5.1.99.1). Catalysed by methylmalonyl-CoA/ethylmalonyl-CoA epimerase: mce.
  Glycine => L-Serine. 5,10-Methylenetetrahydrofolate + Glycine + H2O <=> Tetrahydrofolate + L-Serine (R00945, EC 2.1.2.1). Catalysed by glycine hydroxymethyltransferase: glyA (ABFU83_08405).
  Acetate => Acetyl-CoA. ATP + Acetate + CoA <=> AMP + Diphosphate + Acetyl-CoA (R00235, EC 6.2.1.1). Catalysed by acetyl-CoA synthetase: acs (ABFU83_06430).
  5,10-Methylenetetrahydrofolate => 5-Methyltetrahydrofolate. 5-Methyltetrahydrofolate + NAD+ <=> 5,10-Methylenetetrahydrofolate + NADH + H+ (R07168, EC 1.5.1.54). Catalysed by methylenetetrahydrofolate reductase (NADH): metF (ABFU83_00225).
  Oxaloacetate => Phosphoenolpyruvate. ATP + Oxaloacetate <=> ADP + Phosphoenolpyruvate + CO2 (R00341, EC 4.1.1.49). Catalysed by phosphoenolpyruvate carboxykinase (ATP): pckA (ABFU83_13420).
  Oxaloacetate + Acetyl-CoA <=> Citrate. Citrate + CoA <=> Acetyl-CoA + H2O + Oxaloacetate (R00351, EC 2.3.3.1). Catalysed by citrate synthase: ABFU83_01160.
  Pyruvate => Acetyl-CoA. Pyruvate + CoA + NAD+ <=> Acetyl-CoA + CO2 + NADH + H+ (R00209, EC 1.2.1.104). Catalysed by pyruvate dehydrogenase E1 component subunit alpha: pdhA (ABFU83_00745); pyruvate dehydrogenase E1 component subunit beta: ABFU83_00115; dihydrolipoyl dehydrogenase: lpdA.
  2-Oxoglutarate => Succinyl-CoA. 2-Oxoglutarate + CoA + NAD+ <=> Succinyl-CoA + CO2 + NADH + H+ (R08549, EC 1.2.1.105). Catalysed by 2-oxoglutarate dehydrogenase E1 component: ABFU83_13730; dihydrolipoyl dehydrogenase: lpdA; 2-oxoglutarate dehydrogenase E2 component (dihydrolipoamide succinyltransferase): ABFU83_02300.
  alpha-D-Glucose 6-phosphate <=> beta-D-Fructose 6-phosphate (R02740, EC 5.3.1.9). Catalysed by glucose-6-phosphate isomerase: pgi.
  L-Serine => Ammonia + Pyruvate. L-Serine <=> Pyruvate + Ammonia (R00220, EC 4.3.1.19). Catalysed by threonine dehydratase: ilvA (ABFU83_07890).

## Modules complete in this genome
  Cysteine biosynthesis, serine => cysteine (M00021)
  Citrate cycle, first carbon oxidation, oxaloacetate => 2-oxoglutarate (M00010)
  Citrate cycle, second carbon oxidation, 2-oxoglutarate => oxaloacetate (M00011)
  Glycolysis, core module involving three-carbon compounds (M00002)
  Pentose phosphate pathway, non-oxidative phase, fructose-6P => ribose-5P (M00007)
  Glycine cleavage system (M00621)
